# De Novo Triacylglycerol Biosynthesis TG(14:0/18:3(6Z,9Z,12Z)/22:2(13Z,16Z)) (SMP0088153, PW089172)

Organism: Rattus norvegicus
Category: Metabolic
Propagated by homology from PW017519

## Steps
1. NADH + Dihydroxyacetone phosphate + Hydrogen Ion => NAD + Glycerol 3-phosphate; catalyst: Glycerol-3-phosphate dehydrogenase [NAD(+)], cytoplasmic (Gpd1l)
2. Tetradecanoyl-CoA + Glycerol 3-phosphate => Coenzyme A + LPA(14:0/0:0); catalyst: Glycerol-3-phosphate acyltransferase 2, mitochondrial (Gpat2)
3. Transport: LPA(14:0/0:0) [Mitochondrial Outer Membrane] => LPA(14:0/0:0) [Endoplasmic Reticulum Membrane]
4. LPA(14:0/0:0) + gamma-Linolenoyl-CoA => Coenzyme A + PA(14:0/18:3(6Z,9Z,12Z)); catalyst: 1-acylglycerol-3-phosphate O-acyltransferase 1
5. Water + PA(14:0/18:3(6Z,9Z,12Z)) => DG(14:0/18:3(6Z,9Z,12Z)/0:0) + Phosphate; catalyst: Lipin 2
6. DG(14:0/18:3(6Z,9Z,12Z)/0:0) + Docosadienoyl-CoA => Coenzyme A + TG(14:0/18:3(6Z,9Z,12Z)/22:2(13Z,16Z)); catalyst: Diacylglycerol O-acyltransferase (Dgat1)

## Linked pathways
Glycolysis via Dihydroxyacetone phosphate

## Proteins
Glycerol-3-phosphate dehydrogenase [NAD(+)] (Gpd1l, D3ZAP9); Glycerol-3-phosphate acyltransferase 2, mitochondrial (Gpat2, D3ZI76); 1-acylglycerol-3-phosphate O-acyltransferase 1; Lipin 2; Diacylglycerol O-acyltransferase 1 (Dgat1, Q9ERM3)

## Metabolites
Coenzyme A; DG(14:0/18:3(6Z,9Z,12Z)/0:0); Dihydroxyacetone phosphate; Docosadienoyl-CoA; Glycerol 3-phosphate; Hydrogen Ion; LPA(14:0/0:0); NAD; NADH; PA(14:0/18:3(6Z,9Z,12Z)); Phosphate; TG(14:0/18:3(6Z,9Z,12Z)/22:2(13Z,16Z)); Tetradecanoyl-CoA; Water; gamma-Linolenoyl-CoA

## Description
A triglyceride (TG, triacylglycerol, TAG, or triacylglyceride) is an ester derived from glycerol and three fatty acids. Triglycerides are the main constituents of body fat in humans and other animals, as well as vegetable fat. They are also present in the blood to enable the bidirectional transference of adipose fat and blood glucose from the liver, and are a major component of human skin oils (Wikipedia). De novo biosynthesis of triglycerides is also known as the phosphatidic acid pathway, and it is mainly associated with the liver and adipose tissue. All membrane-localized enzymes are coloured dark green in the image. First, dihydroxyacetone phosphate (or glycerone phosphate) from glycolysis is used by the cytosolic enzyme glycerol-3-phosphate dehydrogenase [NAD(+)] to synthesize sn-glycerol 3-phosphate. Second, the mitochondrial outer membrane enzyme glycerol-3-phosphate acyltransferase esterifies an acyl-group to the sn-1 position of sn-glycerol 3-phosphate to form 1-acyl-sn-glycerol 3-phosphate (lysophosphatidic acid or LPA). The next three steps are localized to the endoplasmic reticulum membrane. The enzyme 1-acyl-sn-glycerol-3-phosphate acyltransferase converts LPA into phosphatidic acid (1,2-diacyl-sn-glycerol 3-phosphate) by esterifying an acyl-group to the sn-2 position of the glycerol backbone. Next, magnesium-dependent phosphatidate phosphatase catalyzes the conversion of phosphatidic acid into diacylglycerol. Last, the enzyme diacylglycerol O-acyltransferase synthesizes triacylglycerol from diacylglycerol and a fatty acyl-CoA.